One subsystem of Lachnobacterium_bovis_C6A12_[LacbovC6A12_FD]-draft (thh32/MiMiC2), a genome-scale metabolic model of Lachnobacterium bovis C6A12: 7 reactions and 1 gene.

reaction | equation | compartment | EC | gene rule | PMID
citrate hydroxymutase | Citrate <-> Isocitrate | cytosol | 4.2.1.3, 4.2.1.4 | scaffold00009_9708_11861 | -
isocitrate hydro-lyase (cis-aconitate-forming) | Isocitrate <-> H2O + cis-Aconitate | cytosol | 4.2.1.3, 4.2.1.4 | scaffold00009_9708_11861 | -
citrate hydro-lyase (cis-aconitate-forming) | Citrate <-> H2O + cis-Aconitate | cytosol | 4.2.1.3, 4.2.1.4 | scaffold00009_9708_11861 | -
isocitrate hydro-lyase (cis-aconitate-forming) | D-threo-Isocitric acid <-> H2O + cis-Aconitate | cytosol | 4.2.1.3, 4.2.1.4 | scaffold00009_9708_11861 | -
isocitrate hydro-lyase (cis-aconitate-forming) | D-erythro-Isocitric acid <-> H2O + cis-Aconitate | cytosol | 4.2.1.3, 4.2.1.4 | scaffold00009_9708_11861 | -
citrate hydroxymutase | Citrate <-> D-threo-Isocitric acid | cytosol | 4.2.1.3, 4.2.1.4 | scaffold00009_9708_11861 | -
citrate hydroxymutase | Citrate <-> D-erythro-Isocitric acid | cytosol | 4.2.1.3, 4.2.1.4 | scaffold00009_9708_11861 | -

Subsystem: glyoxylate cycle